AGORA2 Bacillus cereus SJ1: Methionine and cysteine metabolism
Organism: Bacillus cereus SJ1
26 reactions and 35 genes.

- 2,3-diketo-5-methylthio-1-phosphopentane + H2O → 1,2-Dihydroxy-5-(Methylthio)Pent-1-En-3-One + H+ + phosphate in the cytosol. Acireductone Synthase (Homo Sapiens), encoded by BCSJ1_RS16470.
- 1,2-Dihydroxy-5-(Methylthio)Pent-1-En-3-One + O2 → 2-keto-4-methylthiobutyrate + Formate + H+ in the cytosol. Acireductone Dixoygenase 1 (Homo Sapiens), encoded by BCSJ1_RS16460.
- Acetyl-CoA + L-homoserine ⇌ O-Acetyl-L-homoserine + CoA in the cytosol. homoserine O-trans-acetylase (EC 2.3.1.31), encoded by 699184.4.1180.peg or 699184.4.1450.peg.
- O-Acetyl-L-homoserine + Hydrogen sulfide → Acetate + H+ + L-homocysteine in the cytosol. O-acetylhomoserine (thiol)-lyase (EC 2.5.1.49), encoded by 699184.4.1181.peg.
- O-Acetyl-L-homoserine + Reduced thioredoxin + thiosulfate(2-) ⇌ Acetate + H+ + L-homocysteine + Sulfite + Oxidized thioredoxin in the cytosol. O-Acetyl-L-homoserine acetate-lyase (EC 2.5.1.49), encoded by BCSJ1_RS05600 or BCSJ1_RS04780.
- O-Acetyl-L-serine + Reduced thioredoxin + thiosulfate(2-) ⇌ Acetate + L-cysteine + H+ + Sulfite + Oxidized thioredoxin in the cytosol. cysteine synthase (Thiosulfate) (EC 2.5.1.47), encoded by BCSJ1_RS20820 or BCSJ1_RS21365.
- L-cysteine + H2O → Hydrogen sulfide + Ammonium + Pyruvate in the cytosol. Cysteine Desulfhydrase (EC 4.4.1.1), encoded by BCSJ1_RS21710 or (BCSJ1_RS27270 or BCSJ1_RS04785).
- O-Acetyl-L-serine + Hydrogen sulfide → Acetate + L-cysteine + H+ in the cytosol. cysteine synthase (EC 2.5.1.47), encoded by 699184.4.4540_5.peg or 699184.4.4655_5.peg or 699184.4.4728_8.peg.
- O-Acetyl-L-homoserine + L-cysteine → Acetate + L-cystathionine + H+ in the cytosol. O-Acetyl-L-homoserine succinate-lyase (adding cysteine) (EC 2.5.1.48), encoded by 699184.4.1005.peg.
- L-cystathionine + H2O → 2-Oxobutanoate + L-cysteine + Ammonium in the cytosol. Cystathionine G-Lyase (EC 4.4.1.1), encoded by BCSJ1_RS21710.
- L-cysteine + O-Succinyl-L-homoserine ⇌ L-cystathionine + H+ + Succinate in the cytosol. O-succinylhomoserine lyase reversible (EC 4.2.99.9), encoded by BCSJ1_RS04780.
- L-cystathionine + H2O → L-homocysteine + Ammonium + Pyruvate in the cytosol. cystathionine b-lyase (EC 4.4.1.8), encoded by 699184.4.1006_18.peg.
- L-homocysteine + L-serine → L-cystathionine + H2O in the cytosol. Cystathionine Beta-Synthase (EC 4.2.1.22), encoded by 699184.4.4540_5.peg or 699184.4.4655_5.peg or 699184.4.4728_8.peg.
- 5-Methyltetrahydrofolate + L-homocysteine → H+ + L-methionine + 5,6,7,8-Tetrahydrofolate in the cytosol. Methionine Synthase (EC 2.1.1.13), encoded by 699184.4.1002.peg or 699184.4.1003.peg.
- ATP + H2O + L-methionine → S-Adenosyl-L-methionine + phosphate + Diphosphate in the cytosol. Methionine Adenosyltransferase (EC 2.5.1.6), encoded by BCSJ1_RS20160.
- 5 Methyltetrahydropteroyltri L glutamate + S-Adenosyl-L-homocysteine + H+ ⇌ S-Adenosyl-L-methionine + Tetrahydropteroyltri L glutamate in the cytosol. Methyltransferase (EC 2.1.1.-), encoded by BCSJ1_RS24655 or BCSJ1_RS14640.
- S-Adenosyl-L-methionine + DNA cytosine → S-Adenosyl-L-homocysteine + DNA 5-methylcytosine + H+ in the cytosol. S-Adenosyl-L-methionine DNA cytosine-5--methyltransferase, encoded by BCSJ1_RS21725.
- S-Adenosyl-L-homocysteine + H2O ⇌ Adenine + S-Ribosyl-L-homocysteine in the cytosol. S-adenosylhomocysteine nucleosidase reversible (EC 3.2.2.9), encoded by (BCSJ1_RS18225 or BCSJ1_RS18230 or BCSJ1_RS21720) and (BCSJ1_RS21720 or BCSJ1_RS18225 or BCSJ1_RS18230).
- S-Ribosyl-L-homocysteine → 4,5-dihydroxy-2,3-pentanedione + L-homocysteine in the cytosol. S-ribosylhomocysteine cleavage enzyme (EC 4.4.1.21), encoded by BCSJ1_RS27105.
- 5 Methyltetrahydropteroyltri L glutamate + L-homocysteine → L-methionine + Tetrahydropteroyltri L glutamate in the cytosol. 5 methyltetrahydropteroyltriglutamate homocysteine S methyltransferase (EC 2.1.1.14), encoded by 699184.4.3186_18.peg.
- L-Methionine Sulfoxide + Reduced thioredoxin ⇌ H2O + L-methionine + Oxidized thioredoxin in the cytosol. L-methionine-S-oxide reductase, reversible (EC 1.8.4.13, 1.8.4.14), encoded by BCSJ1_RS21415.
- Hydrogen sulfide + O-Succinyl-L-homoserine → H+ + L-homocysteine + Succinate in the cytosol. O-succinylhomoserine lyase (H2S), irreversible (EC 4.2.99.9), encoded by BCSJ1_RS05600.
- Phosphoadenosine phosphosulfate + Reduced thioredoxin → 2 H+ + adenosine 3,5-bismonophosphate(4-) + Sulfite + Oxidized thioredoxin in the cytosol. RE3009C, encoded by BCSJ1_RS13695 and BCSJ1_RS13695.
- Acetyl-CoA + L-serine → O-Acetyl-L-serine + CoA in the cytosol. Serine acetyltransferase (EC 2.3.1.30), encoded by 699184.4.3697_4.peg or 699184.4.4927_3.peg or 699184.4.5638_1.peg.
- H2O + O-Succinyl-L-homoserine → 2-Oxobutanoate + H+ + Ammonium + Succinate in the cytosol. O-succinylhomoserine lyase (elimination), encoded by BCSJ1_RS04780.
- L-serine → Ammonium + Pyruvate in the cytosol. L-Serine Ammonia-Lyase Ec:4.3.1.17, encoded by BCSJ1_RS20985 and BCSJ1_RS20990.

Genes: BCSJ1_RS24655, BCSJ1_RS14640, BCSJ1_RS18225, BCSJ1_RS18230, BCSJ1_RS21720, 699184.4.1181.peg, BCSJ1_RS05600, BCSJ1_RS04780, BCSJ1_RS21725, BCSJ1_RS21710, BCSJ1_RS27270, BCSJ1_RS04785, 699184.4.4540_5.peg, 699184.4.4655_5.peg, 699184.4.4728_8.peg, BCSJ1_RS20820, BCSJ1_RS21365, 699184.4.1006_18.peg, BCSJ1_RS16460, BCSJ1_RS16470, 699184.4.1180.peg, 699184.4.1450.peg, BCSJ1_RS20160, 699184.4.1005.peg, 699184.4.1002.peg, 699184.4.1003.peg, BCSJ1_RS21415, 699184.4.3186_18.peg, BCSJ1_RS13695, BCSJ1_RS27105, 699184.4.3697_4.peg, 699184.4.4927_3.peg, 699184.4.5638_1.peg, BCSJ1_RS20985, BCSJ1_RS20990